Thiamine metabolism - Streptomyces sp. N50
KEGG pathway strk00730
Organism: Streptomyces sp. N50 (Prokaryotes > Bacteria > Actinomycetota > Streptomyces)
Genes are placed on KEGG's reference pathway by orthology. The organism may not use every step.
Only part of this genome's gene assignments is listed here.
Class: Metabolism > Metabolism of cofactors and vitamins

[Reactions]
  Aminoimidazole ribotide => 4-Amino-2-methyl-5-(phosphooxymethyl)pyrimidine. Aminoimidazole ribotide + S-Adenosyl-L-methionine <=> 4-Amino-2-methyl-5-(phosphooxymethyl)pyrimidine + 5'-Deoxyadenosine + L-Methionine + Formate + CO (R03472, EC 4.1.99.17). Catalysed by phosphomethylpyrimidine synthase: thiC (R2B38_19815).
  Glycine => Iminoglycine. Glycine + Oxygen <=> Iminoglycine + Hydrogen peroxide (R07463, EC 1.4.3.19). Catalysed by glycine oxidase: thiO (R2B38_09300).
